One subsystem of SRR9205720.asm1 (Gibbons-Lab/2021_microbiome_course_data), a genome-scale metabolic model of an organism or community that the file does not name: 8 reactions and 7 genes.
The model file names no subsystems; reactions are grouped by the subsystem or pathway that their identifiers have in BiGG, VMH, KEGG or MetaCyc, so a group may be only a fragment of its pathway.

- H+ + Pyruvate + Thiamine diphosphate -> CO2 + Hydroxy ethyl Thiamin diphosphate in the cytosol. Acetolactate synthase (EC 2.2.1.6), encoded by k141_18_32.
- FADH2 + Menaquinone 7 -> FAD + Menaquinol 7 in the cytosol. FADH2 dehydrogenase (menaquinone 7 as acceptor), encoded by k141_92_8.
- Isocitrate + NADP+ <-> H+ + NADPH + Oxalosuccinate in the cytosol. Isocitrate:NADP+ oxidoreductase (decarboxylating), encoded by k141_34_136.
- H+ + Oxalosuccinate -> 2-Oxoglutarate + CO2 in the cytosol. Oxalosuccinate carboxy-lyase (2-oxoglutarate-forming), encoded by k141_34_136.
- ATP + Sedoheptulose 7-phosphate -> ADP + Sedoheptulose 1,7-bisphosphate + H+ in the cytosol. Phosphofructokinase (s7p), encoded by k141_34_128.
- H2O + Menaquinone 7 + Pyruvate -> Acetate + CO2 + Menaquinol 7 in the cytosol. Pyruvate:menaquinone oxidoreductase, encoded by k141_101_13.
- Acetate + ATP + CoA -> Acetyl-CoA + AMP + Diphosphate in the cytosol. Acetyl-CoA synthetase, encoded by k141_24_88.
- FAD + 2 H+ + Menaquinone 7 + Succinate -> FADH2 + Fumarate + Menaquinol 7 in the cytosol. Succinate dehydrogenase dehydrogenase (menaquinone 8 as acceptor), encoded by k141_4_123.

Subsystem: Energy Production and Conversion